Glycerophospholipid metabolism in Granulicatella elegans ATCC 700633
Subsystem of EMBL GEMs Granulicatella elegans ATCC 700633, a genome-scale metabolic model of Granulicatella elegans ATCC 700633. It holds 29 reactions and 5 genes.
The model file names no subsystems; reactions are grouped by the subsystem or pathway that their identifiers have in BiGG, VMH, KEGG or MetaCyc, so a group may be only a fragment of its pathway.

1. 2-acyl-glycerophospho-ethanolamine acyltransferase (n-C12:0)
   2-Acyl-sn-glycero-3-phosphoethanolamine (n-C12:0) + ATP + Dodecanoate (n-C12:0) -> AMP + Phosphatidylethanolamine (didodecanoyl, n-C12:0) + Diphosphate  (cytosol)

2. 2-acyl-glycerophospho-ethanolamine acyltransferase (n-C14:0)
   2-Acyl-sn-glycero-3-phosphoethanolamine (n-C14:0) + ATP + Tetradecanoate (n-C14:0) -> AMP + Phosphatidylethanolamine (ditetradecanoyl, n-C14:0) + Diphosphate  (cytosol)

3. 2-acyl-glycerophospho-ethanolamine acyltransferase (n-C14:1)
   2-Acyl-sn-glycero-3-phosphoethanolamine (n-C14:1) + ATP + Tetradecenoate (n-C14:1) -> AMP + Phosphatidylethanolamine (ditetradec-7-enoyl, n-C14:1) + Diphosphate  (cytosol)

4. 2-acyl-glycerophospho-ethanolamine acyltransferase (n-C16:0), EC 2.3.1.40
   2-Acyl-sn-glycero-3-phosphoethanolamine (n-C16:0) + ATP + Hexadecanoate (n-C16:0) -> AMP + Phosphatidylethanolamine (dihexadecanoyl, n-C16:0) + Diphosphate  (cytosol)

5. 2-acyl-glycerophospho-ethanolamine acyltransferase (n-C16:1)
   2-Acyl-sn-glycero-3-phosphoethanolamine (n-C16:1) + ATP + Hexadecenoate (n-C16:1) -> AMP + Phosphatidylethanolamine (dihexadec-9enoyl, n-C16:1) + Diphosphate  (cytosol)

6. Aldose reductase (acetol)
   Acetol + H+ + NADH -> (R)-Propane-1,2-diol + NAD+  (cytosol)
   Genes: WP_006703538.1

7. Glycerophosphodiester phosphodiesterase (Glycerophosphoglycerol), EC 3.1.4.46
   Glycerophosphoglycerol + H2O -> Glycerol + Glycerol 3-phosphate + H+  (cytosol)
   Genes: WP_006702553.1 or WP_006703181.1

8. Glycerol-3-phosphate acyltransferase (C18:0), EC 2.3.1.15
   Glycerol 3-phosphate + Octadecanoyl-ACP (n-C18:0ACP) -> 1-octadecanoyl-sn-glycerol 3-phosphate + Acyl carrier protein  (cytosol)
   Genes: WP_006702666.1

9. 1-octadecanoyl-sn-glycerol 3-phosphate O-acyltransferase (n-C18:0), EC 2.3.1.51
   1-octadecanoyl-sn-glycerol 3-phosphate + Octadecanoyl-ACP (n-C18:0ACP) -> Acyl carrier protein + 1,2-dioctadecanoyl-sn-glycerol 3-phosphate  (cytosol)

10. CDP-diacylglycerol synthetase (n-C18:0), EC 2.7.7.41
   CTP + H+ + 1,2-dioctadecanoyl-sn-glycerol 3-phosphate -> CDP-1,2-dioctadecanoylglycerol + Diphosphate  (cytosol)
   Genes: WP_006702514.1

11. Phosphatidylserine syntase (n-C18:0), EC 2.7.8.8
   CDP-1,2-dioctadecanoylglycerol + L-Serine -> CMP + H+ + Phosphatidylserine (dioctadecanoyl, n-C18:0)  (cytosol)

12. Phosphatidylserine decarboxylase (n-C18:0), EC 4.1.1.65
   H+ + Phosphatidylserine (dioctadecanoyl, n-C18:0) -> CO2 + Phosphatidylethanolamine (dioctadecanoyl, n-C18:0)  (cytosol)

13. Glycerol-3-phosphate acyltransferase (C18:1), EC 2.3.1.15
   Glycerol 3-phosphate + Cis-octadec-11-enoyl-[acyl-carrier protein] (n-C18:1) -> 1-octadec-11-enoyl-sn-glycerol 3-phosphate + Acyl carrier protein  (cytosol)
   Genes: WP_006702666.1

14. 1-octadec-7-enoyl-sn-glycerol 3-phosphate O-acyltransferase (n-C18:1), EC 2.3.1.51
   1-octadec-11-enoyl-sn-glycerol 3-phosphate + Cis-octadec-11-enoyl-[acyl-carrier protein] (n-C18:1) -> Acyl carrier protein + 1,2-dioctadec-11-enoyl-sn-glycerol 3-phosphate  (cytosol)

15. CDP-diacylglycerol synthetase (n-C18:1), EC 2.7.7.41
   CTP + H+ + 1,2-dioctadec-11-enoyl-sn-glycerol 3-phosphate -> CDP-1,2-dioctadec-11-enoylglycerol + Diphosphate  (cytosol)
   Genes: WP_006702514.1

16. Phosphatidylserine syntase (n-C18:1), EC 2.7.8.8
   CDP-1,2-dioctadec-11-enoylglycerol + L-Serine -> CMP + H+ + Phosphatidylserine (dioctadec-11-enoyl, n-C18:1)  (cytosol)

17. Phosphatidylserine decarboxylase (n-C18:1), EC 4.1.1.65
   H+ + Phosphatidylserine (dioctadec-11-enoyl, n-C18:1) -> CO2 + Phosphatidylethanolamine (dioctadec-11-enoyl, n-C18:1)  (cytosol)

18. Lysophospholipase L2 (2-acylglycerophosphoethanolamine, n-C18:0), EC 3.1.1.5
   2-Acyl-sn-glycero-3-phosphoethanolamine (n-C18:0) + H2O -> Sn-Glycero-3-phosphoethanolamine + H+ + Octadecanoate (n-C18:0)  (cytosol)

19. Glycerophosphodiester phosphodiesterase (Glycerophosphoethanolamine), EC 3.1.4.46
   Sn-Glycero-3-phosphoethanolamine + H2O -> Ethanolamine + Glycerol 3-phosphate + H+  (cytosol)
   Genes: WP_006702553.1 or WP_006703181.1

20. 2-acyl-glycerophospho-ethanolamine acyltransferase (n-C18:0), EC 2.3.1.40
   2-Acyl-sn-glycero-3-phosphoethanolamine (n-C18:0) + ATP + Octadecanoate (n-C18:0) -> AMP + Phosphatidylethanolamine (dioctadecanoyl, n-C18:0) + Diphosphate  (cytosol)

21. Lysophospholipase L2 (2-acylglycerophosphoethanolamine, n-C18:1)
   2-Acyl-sn-glycero-3-phosphoethanolamine (n-C18:1) + H2O -> Sn-Glycero-3-phosphoethanolamine + H+ + Octadecenoate (n-C18:1)  (cytosol)

22. 2-acyl-glycerophospho-ethanolamine acyltransferase (n-C18:1)
   2-Acyl-sn-glycero-3-phosphoethanolamine (n-C18:1) + ATP + Octadecenoate (n-C18:1) -> AMP + Phosphatidylethanolamine (dioctadec-11-enoyl, n-C18:1) + Diphosphate  (cytosol)

23. Phospholipase A1 (phosphatidylethanolamine, n-C12:0) (periplasm)
   H2O + Phosphatidylethanolamine (didodecanoyl, n-C12:0) -> 2-Acyl-sn-glycero-3-phosphoethanolamine (n-C12:0) + Dodecanoate (n-C12:0) + H+  (periplasm)

24. Phospholipase A1 (phosphatidylethanolamine, n-C14:0) (periplasm)
   H2O + Phosphatidylethanolamine (ditetradecanoyl, n-C14:0) -> 2-Acyl-sn-glycero-3-phosphoethanolamine (n-C14:0) + H+ + Tetradecanoate (n-C14:0)  (periplasm)

25. Phospholipase A1 (phosphatidylethanolamine, n-C14:1) (periplasm)
   H2O + Phosphatidylethanolamine (ditetradec-7-enoyl, n-C14:1) -> 2-Acyl-sn-glycero-3-phosphoethanolamine (n-C14:1) + H+ + Tetradecenoate (n-C14:1)  (periplasm)

26. Phospholipase A1 (phosphatidylethanolamine, n-C16:0) (periplasm), EC 3.1.1.32
   H2O + Phosphatidylethanolamine (dihexadecanoyl, n-C16:0) -> 2-Acyl-sn-glycero-3-phosphoethanolamine (n-C16:0) + H+ + Hexadecanoate (n-C16:0)  (periplasm)

27. Phospholipase A1 (phosphatidylethanolamine, n-C16:1) (periplasm)
   H2O + Phosphatidylethanolamine (dihexadec-9enoyl, n-C16:1) -> 2-Acyl-sn-glycero-3-phosphoethanolamine (n-C16:1) + H+ + Hexadecenoate (n-C16:1)  (periplasm)

28. Phospholipase A1 (phosphatidylethanolamine, n-C18:0) (periplasm), EC 3.1.1.32
   H2O + Phosphatidylethanolamine (dioctadecanoyl, n-C18:0) -> 2-Acyl-sn-glycero-3-phosphoethanolamine (n-C18:0) + H+ + Octadecanoate (n-C18:0)  (periplasm)

29. Phospholipase A1 (phosphatidylethanolamine, n-C18:1) (periplasm)
   H2O + Phosphatidylethanolamine (dioctadec-11-enoyl, n-C18:1) -> 2-Acyl-sn-glycero-3-phosphoethanolamine (n-C18:1) + H+ + Octadecenoate (n-C18:1)  (periplasm)

Genes: WP_006703538.1, WP_006702514.1, WP_006702666.1, WP_006702553.1, WP_006703181.1